# Cardiolipin Biosynthesis CL(12:0/15:0/15:0/i-15:0) (SMP0264703)

Organism: Mus musculus
Category: Metabolite Pathway / Metabolic

## Description
Cardiolipin (CL) is an important component of the inner mitochondrial membrane where it constitutes about 20% of the total lipid composition. It is essential for the optimal function of numerous enzymes that are involved in mitochondrial energy metabolism (Wikipedia). Cardiolipin biosynthesis occurs mainly in the mitochondria, but there also exists an alternative synthesis route for CDP-diacylglycerol that takes place in the endoplasmic reticulum. This second route may supplement this pathway. All membrane-localized enzymes are coloured dark green in the image. First, dihydroxyacetone phosphate (or glycerone phosphate) from glycolysis is used by the cytosolic enzyme glycerol-3-phosphate dehydrogenase [NAD(+)] to synthesize sn-glycerol 3-phosphate. Second, the mitochondrial outer membrane enzyme glycerol-3-phosphate acyltransferase esterifies an acyl-group to the sn-1 position of sn-glycerol 3-phosphate to form 1-acyl-sn-glycerol 3-phosphate (lysophosphatidic acid or LPA). Third, the enzyme 1-acyl-sn-glycerol-3-phosphate acyltransferase converts LPA into phosphatidic acid (PA or 1,2-diacyl-sn-glycerol 3-phosphate) by esterifying an acyl-group to the sn-2 position of the glycerol backbone. PA is then transferred to the inner mitochondrial membrane to continue cardiolipin synthesis. Fourth, magnesium-dependent phosphatidate cytidylyltransferase catalyzes the conversion of PA into CDP-diacylglycerol. Fifth, CDP-diacylglycerol--glycerol-3-phosphate 3-phosphatidyltransferase synthesizes phosphatidylglycerophosphate (PGP). Sixth, phosphatidylglycerophosphatase and protein-tyrosine phosphatase dephosphorylates PGP to form phosphatidylglycerol (PG). Last, cardiolipin synthase catalyzes the synthesis of cardiolipin by transferring a phosphatidyl group from a second CDP-diacylglycerol to PG. It requires a divalent metal cation cofactor.

## References
PMID 3027100, PMID 3755721, PMID 3015943, PMID 1721057, PMID 16682971, PMID 16141072